bin_101 (hariszaf/microbetag): Phenylalanine, tyrosine and tryptophan biosynthesis
Organism: an organism or community that the file does not name
4 reactions and 2 genes.
The model file names no subsystems; reactions are grouped by the subsystem or pathway that their identifiers have in BiGG, VMH, KEGG or MetaCyc, so a group may be only a fragment of its pathway.

- L-Glutamate + H+ + Prephenate <-> L-Arogenate + 2-Oxoglutarate in the cytosol. Prephenate transaminase, no gene assigned.
- L-Arogenate -> CO2 + H2O + L-Phenylalanine in the cytosol. L-Arogenate hydro-lyase (EC 4.2.1.51, 4.2.1.91), encoded by bin_101_peg_464.
- NADP+ + Quinate <-> 3-Dehydroquinate + H+ + NADPH in the cytosol. Quinate dehydrogenase  NADP, no gene assigned.
- 3-Dehydroshikimate + H+ + NADH -> NAD+ + Shikimate in the cytosol. SKDH_1, encoded by bin_101_peg_1045.